16bestgem Ectocarpus sp7: guanosine deoxyribonucleotides de novo biosynthesis II
Organism: Ectocarpus
3 reactions and 29 genes.

reaction | equation | compartment | EC | gene rule | PMID
GDPREDUCT-RXN | GDP + a reduced thioredoxin -> dGDP + an oxidized thioredoxin + H2O | cytosol | - | (Ec_09_002740_1) or (Ec_21_002920_1 and Ec_11_002180_1 and Ec_06_005120_1 and Ec_17_003700_2 and Ec_17_003700_1) or (Ec_19_000440_1 and Ec_06_005570_1) or (Ec_04_006460_1) or (Ec_21_002920_1) or (Ec_04_001300_1) or (Ec_11_002180_1) or (Ec_19_000440_1) or (Ec_17_003700_1) or (Ec_17_003700_2) or (Ec_11_002170_1) or (Ec_21_002920_1 and Ec_11_002180_1) or (Ec_06_005570_1) or (Ec_06_005120_1) or (Ec_17_003700_3) | -
DGDPKIN-RXN: ATP:nucleoside-diphosphate phosphatransferase | ATP + dGDP -> ADP + dGTP | cytosol | - | (Ec_07_000140_3 and Ec_07_000140_2 and Ec_07_000140_1 and Ec_06_003080_1) or (Ec_22_002830_1) or (Ec_21_002920_1 and Ec_11_002180_1) or (Ec_10_005390_1) or (Ec_04_001140_1 and Ec_26_003930_1) or (Ec_11_004330_1) or (Ec_21_002920_1) or (Ec_11_005170_1) or (Ec_03_001380_1) or (Ec_17_003700_1) or (Ec_22_003280_1) or (Ec_04_001140_1) or (Ec_16_005090_1) or (Ec_07_000140_3 and Ec_07_000140_2 and Ec_07_000140_1) or (Ec_06_003080_1) or (Ec_26_004110_1) or (Ec_11_002180_1) or (Ec_07_000140_1) or (Ec_22_003280_1 and Ec_11_004330_1) or (Ec_21_002920_1 and Ec_11_002180_1 and Ec_06_005120_1 and Ec_17_003700_2 and Ec_17_003700_1) or (Ec_11_002170_1) or (Ec_17_003700_2) or (Ec_26_003930_1) or (Ec_14_004920_1) or (Ec_07_003680_1) or (Ec_06_005120_1) or (Ec_26_004110_2) or (Ec_26_004110_1 and Ec_26_004110_2) or (Ec_17_003700_3) | -
RXN0-748 | GDP + a reduced NrdH glutaredoxin-like protein -> dGDP + an oxidized NrdH glutaredoxin-like protein + H2O | cytosol | - | (Ec_09_002740_1) or (Ec_21_002920_1 and Ec_11_002180_1) or (Ec_17_003700_1) or (Ec_19_000440_1) or (Ec_17_003700_2) | -

Genes: Ec_07_000140_3, Ec_07_000140_2, Ec_07_000140_1, Ec_06_003080_1, Ec_22_002830_1, Ec_21_002920_1, Ec_11_002180_1, Ec_10_005390_1, Ec_04_001140_1, Ec_26_003930_1, Ec_11_004330_1, Ec_11_005170_1, Ec_03_001380_1, Ec_17_003700_1, Ec_22_003280_1, Ec_16_005090_1, Ec_26_004110_1, Ec_06_005120_1, Ec_17_003700_2, Ec_11_002170_1, Ec_14_004920_1, Ec_07_003680_1, Ec_26_004110_2, Ec_17_003700_3, Ec_09_002740_1, Ec_19_000440_1, Ec_06_005570_1, Ec_04_006460_1, Ec_04_001300_1